Vancomycin resistance - Blochmannia endosymbiont of Camponotus modoc
KEGG pathway bem01502
Organism: Blochmannia endosymbiont of Camponotus modoc (Prokaryotes > Bacteria > Enterobacteria > Blochmanniella)
Projected from a reference pathway through KEGG orthologs, so not all of it need apply to this organism.
Class: Human Diseases > Drug resistance: antimicrobial

Genes
- M9396_00005: D-alanine--D-alanine ligase [K01921; EC 6.3.2.4]
- murF (M9396_01755): UDP-N-acetylmuramoyl-tripeptide--D-alanyl-D-alanine ligase [K01929; EC 6.3.2.10]
- mraY (M9396_01750): phospho-N-acetylmuramoyl-pentapeptide-transferase [K01000; EC 2.7.8.13]
- murG (M9396_01735): undecaprenyldiphospho-muramoylpentapeptide beta-N-acetylglucosaminyltransferase [K02563; EC 2.4.1.227]
